Reactions with no subsystem in an organism or community that the file does not name (part 1 of 2)
Subsystem of 2014_07_24_model (marichards/methanococcus), a genome-scale metabolic model of an organism or community that the file does not name. It holds 206 reactions and 103 genes.

1. aminopeptidase (rxn12636_c0)
   H + H2O + met-L-ala-L <=> L-Methionine + L-Alanine  (cytosol)
   Genes: mmp1204 or mmp1444

2. aminopeptidase (rxn12644_c0)
   H2O + ala-L-Thr-L <=> L-Alanine + L-Threonine  (cytosol)
   Genes: mmp1204 or mmp1444

3. aminopeptidase (rxn12640_c0)
   H2O + ala-L-glu-L <=> L-Alanine + L-Glutamate  (cytosol)
   Genes: mmp1204 or mmp1444

4. aminopeptidase (rxn12641_c0), EC 3.4.13.18
   H2O + L-alanylglycine <=> L-Alanine + Glycine  (cytosol)
   Genes: mmp1204 or mmp1444

5. aminopeptidase (rxn12637_c0), EC 3.4.13.18
   H2O + gly-asp-L <=> L-Aspartate + Glycine  (cytosol)
   Genes: mmp1204 or mmp1444

6. Gly-Cys aminopeptidase (rxn12844_c0), EC 3.4.11.2
   H2O + Gly-Cys <=> Glycine + L-Cysteine  (cytosol)
   Genes: mmp1204 or mmp1444

7. aminopeptidase (rxn12645_c0)
   H2O + gly-asn-L <=> Glycine + L-Asparagine  (cytosol)
   Genes: mmp1204 or mmp1444

8. Gly-Leu aminopeptidase (rxn12845_c0), EC 3.4.11.2
   H2O + Gly-Leu <=> Glycine + L-Leucine  (cytosol)
   Genes: mmp1204 or mmp1444

9. aminopeptidase (rxn12646_c0), EC 3.4.13.18
   H2O + Gly-Gln <=> Glycine + L-Glutamine  (cytosol)
   Genes: mmp1204 or mmp1444

10. Gly-Phe aminopeptidase (rxn12846_c0), EC 3.4.11.2
   H2O + Gly-Phe <=> Glycine + L-Phenylalanine  (cytosol)
   Genes: mmp1204 or mmp1444

11. aminopeptidase (rxn12634_c0)
   H2O + gly-glu-L <=> Glycine + L-Glutamate  (cytosol)
   Genes: mmp1204 or mmp1444

12. Gly-Try aminopeptidase (rxn12847_c0), EC 3.4.11.2
   H2O + Gly-Tyr <=> Glycine + L-Tyrosine  (cytosol)
   Genes: mmp1204 or mmp1444

13. aminopeptidase (rxn12635_c0), EC 3.4.13.18
   H2O + Gly-Met <=> L-Methionine + Glycine  (cytosol)
   Genes: mmp1204 or mmp1444

14. acetyl-phosphate ammonia:thioredoxin disulfide (rxn11676_c0), EC 1.21.4.2
   2 H + Reduced thioredoxin + Phosphate + Glycine => Oxidized thioredoxin + H2O + NH3 + Acetylphosphate  (cytosol)

15. Hydrogenobyrinate  <=> Hydrogenobyrinate a,c diamide (rxn11544_c0)
   H2O + 2 ATP + 2 L-Glutamine + Hydrogenobyrinate <=> 2 ADP + PPi + 2 L-Glutamate + Hydrogenobyrinate_diamide  (cytosol)
   Genes: mmp1478 or mmp1477 or mmp0028

16. 4-Hydroxy-L-glutamate:2-oxoglutarate aminotransferase (rxn02339_c0), EC 2.6.1.23
   2-Oxoglutarate + 4-Hydroxy-L-glutamate <=> L-Glutamate + 4-Hydroxy-2-oxoglutarate  (cytosol)
   Genes: mmp1396 or mmp1216 or mmp1072

17. LL-2,6-diaminoheptanedioate:2-oxoglutarate aminotransferase (rxn07741_c0)
   H + H2O + L-Glutamate + tetrahydrodipicolinate <=> LL-2_6-Diaminopimelate + 2-oxoglutarate  (cytosol)
   Genes: mmp1527

18. aminopeptidase (rxn12639_c0), EC 3.4.13.18
   H2O + Ala-Gln <=> L-Alanine + L-Glutamine  (cytosol)
   Genes: mmp1204 or mmp1444

19. aminopeptidase (rxn12633_c0), EC 3.4.13.18
   H2O + ala-L-asp-L <=> L-Alanine + L-Aspartate  (cytosol)
   Genes: mmp1204 or mmp1444

20. aminopeptidase (rxn12642_c0), EC 3.4.13.18
   H2O + Ala-His <=> L-Alanine + L-Histidine  (cytosol)
   Genes: mmp1204 or mmp1444

21. NCAIR synthetase and NCAIR mutase (rxn05229_c0)
   ATP + AIR + H2CO3 => H + Phosphate + 5'-Phosphoribosyl-4-carboxy-5-aminoimidazole + ADP  (cytosol)
   Genes: mmp0282

22. isohexadecanoyl-phosphatidate cytidylyltransferase (rxn10225_c0), EC 2.7.7.41
   1_2-diisohexadecanoyl-sn-glycerol_3-phosphate + CTP <=> CDP-1_2-diisohexadecanoylglycerol + PPi  (cytosol)
   Genes: mmp1698

23. isohexadecanoyl-CDPdiacylglycerol-serine O-phosphatidyltransferase (rxn10231_c0), EC 2.7.8.8
   L-Serine + CDP-1_2-diisohexadecanoylglycerol => H + CMP + Diisohexadecanoylphosphatidylserine  (cytosol)
   Genes: mmp1171

24. D-Glucose-6-phosphate ketol-isomerase (rxn00558_c0), EC 5.3.1.9
   D-glucose-6-phosphate <=> D-fructose-6-phosphate  (cytosol)
   Genes: mmp1295

25. ADP:D-fructose-6-phosphate 1-phosphotransferase (rxn04043_c0), EC 2.7.1.146
   ADP + D-fructose-6-phosphate <=> D-fructose-1_6-bisphosphate + AMP  (cytosol)
   Genes: mmp1296

26. NAD kinase (dTTP) (rxn10060_c0), EC 2.7.1.23
   NAD + TTP <=> NADP + dTDP  (cytosol)
   Genes: mmp1489

27. myristoyl-lipoteichoic acid synthesis (n=24), linked, N-acetylglucosamine substituted (rxn10308_c0), EC 2.7.8.-
   Myristoyllipoteichoic_acid_n=24__linked__unsubstituted + 24 UDP-N-acetylglucosamine <=> 24 UDP + Myristoyllipoteichoic_acid_n=24__linked__N-acetyl-D-glucosamine  (cytosol)
   Genes: mmp1423

28. FACOAL150(ISO) (rxn05249_c0), EC 6.2.1.3
   H + CoA + ATP + fa3 => PPi + AMP + Iso C150 CoA C36H60N7O17P3S1  (cytosol)
   Genes: mmp0566

29. Undecaprenyl-diphospho-N-acetylmuramoyl-(N-acetylglucosamine)- (rxn03409_c0), EC 6.3.1.2
   ATP + NH3 + Undecaprenyl-diphospho-N-acetylmuramoyl-N-acetylglucosamine-L-ala-D-glu-meso-2-6-diaminopimeloyl-D-ala-D-ala => H + Phosphate + ADP + Undecaprenyl-diphospho-N-acetylmuramoyl-N-acetylglucosamine-L-alanyl-D-glutaminyl-meso-2_6-diaminopimeloyl-D-alanyl-D-alanine  (cytosol)
   Genes: mmp1206

30. Protein biosynthesis (rxn13782_c0)
   => Protein_biosynthesis  (cytosol)
   Genes: mmp1060 and mmp0326 and mmp0946 and mmp0575 and mmp0397 and mmp1592 and mmp1255 and mmp1011 and mmp1026 and mmp1474 and mmp0697 and mmp1510 and mmp0263 and mmp1614 and mmp0584 and mmp1496 and mmp0414 and mmp1616

31. anteisoheptadecanoyl-lipoteichoic acid synthesis (n=24), linked, N-acetylglucosamine substituted (rxn10311_c0), EC 2.7.8.-
   24 UDP-N-acetylglucosamine + Anteisoheptadecanoyllipoteichoic_acid_n=24__linked__unsubstituted <=> 24 UDP + Anteisoheptadecanoyllipoteichoic_acid_n=24__linked__N-acetyl-D-glucosamine  (cytosol)
   Genes: mmp1423

32. 2-Acetolactate carboxy-lyase (rxn02113_c0), EC 4.1.1.5
   H + ALCTT => CO2 + ACTN  (cytosol)
   Genes: mmp0613

33. DNA replication (rxn13783_c0)
   => DNA_replication  (cytosol)
   Genes: (mmp0402 or mmp1397) and mmp1516 and mmp0594 and mmp0956 and mmp1286 and mmp0970

34. succinate dehyrdogenase (rxn10126_c0)
   Ubiquinone-8 + FADH2 => FAD + Ubiquinol-8  (cytosol)
   Genes: mmp1277 and mmp1067

35. CDP-diacylglycerol synthetase (n-C14:1) (rxn08308_c0), EC 2.7.7.41
   CTP + 1_2-ditetradec-7-enoyl-sn-glycerol_3-phosphate <=> PPi + CDP-1_2-ditetradec-7-enoylglycerol  (cytosol)
   Genes: mmp1698

36. Phosphatidylserine syntase (n-C14:1) (rxn09207_c0), EC 2.7.8.8
   L-Serine + CDP-1_2-ditetradec-7-enoylglycerol => H + CMP + phosphatidylserine_ditetradec-7-enoyl  (cytosol)
   Genes: mmp1171

37. 2-Acetolactate methylmutase (rxn02187_c0), EC 5.4.99.3
   ALCTT <=> 2-Oxo-3-hydroxyisovalerate  (cytosol)
   Genes: mmp0654

38. CDP-diacylglycerol synthetase (n-C16:0) (rxn08309_c0), EC 2.7.7.41
   CTP + 1_2-dihexadecanoyl-sn-glycerol_3-phosphate <=> PPi + CDP-1_2-dihexadecanoylglycerol  (cytosol)
   Genes: mmp1698

39. Phosphatidylserine syntase (n-C16:0) (rxn09208_c0), EC 2.7.8.8
   L-Serine + CDP-1_2-dihexadecanoylglycerol => H + CMP + phosphatidylserine_dihexadecanoyl  (cytosol)
   Genes: mmp1171

40. CDP-diacylglycerol synthetase (n-C18:1) (rxn08312_c0), EC 2.7.7.41
   CTP + 1_2-dioctadec-11-enoyl-sn-glycerol_3-phosphate <=> PPi + CDP-1_2-dioctadec-11-enoylglycerol  (cytosol)
   Genes: mmp1698

41. Phosphatidylserine syntase (n-C18:1) (rxn09211_c0), EC 2.7.8.8
   L-Serine + CDP-1_2-dioctadec-11-enoylglycerol => H + CMP + phosphatidylserine_dioctadec-11-enoyl  (cytosol)
   Genes: mmp1171

42. isohexadecanoyl-lipoteichoic acid synthesis (n=24), linked, N-acetylglucosamine substituted (rxn10315_c0), EC 2.7.8.-
   24 UDP-N-acetylglucosamine + Isohexadecanoyllipoteichoic_acid_n=24__linked__unsubstituted <=> 24 UDP + Isohexadecanoyllipoteichoic_acid_n=24__linked__N-acetyl-D-glucosamine  (cytosol)
   Genes: mmp1423

43. stearoyl-lipoteichoic acid synthesis (n=24), linked, N-acetylglucosamine substituted (rxn10309_c0), EC 2.7.8.-
   24 UDP-N-acetylglucosamine + Stearoyllipoteichoic_acid_n=24__linked__unsubstituted <=> 24 UDP + Stearoyllipoteichoic_acid_n=24__linked__N-acetyl-D-glucosamine  (cytosol)
   Genes: mmp1423

44. FACOAL160(ISO) (rxn05250_c0), EC 6.2.1.3
   H + CoA + ATP + fa6 => PPi + AMP + Iso C160 CoA C37H62N7O17P3S1  (cytosol)
   Genes: mmp0566

45. Dihydrolipoamide:NAD+ oxidoreductase (rxn01241_c0), EC 1.8.1.4
   NAD + Dihydrolipoamide <=> H + NADH + Lipoamide  (cytosol)
   Genes: mmp1332

46. hydrogen peroxide reductase (thioredoxin) (rxn09296_c0), EC 1.11.1.-
   Reduced thioredoxin + H2O2 => Oxidized thioredoxin + 2 H2O  (cytosol)
   Genes: mmp1635 or mmp0958

47. isotetradecanoyl-phosphatidate cytidylyltransferase (rxn10222_c0), EC 2.7.7.41
   CTP + 1_2-diisotetradecanoyl-sn-glycerol_3-phosphate <=> PPi + CDP-1_2-diisotetradecanoylglycerol  (cytosol)
   Genes: mmp1698

48. isotetradecanoyl-CDPdiacylglycerol-serine O-phosphatidyltransferase (rxn10228_c0), EC 2.7.8.8
   L-Serine + CDP-1_2-diisotetradecanoylglycerol => H + CMP + Diisotetradecanoylphosphatidylserine  (cytosol)
   Genes: mmp1171

49. Formylmethanofuran:(NAD) oxidoreductase (rxn11938_c0), EC 1.2.99.5
   H2O + Formylmethanofuran + Fdox*1 <=> H + CO2 + Methanofuran + Fdred*1  (cytosol)
   Genes: ((mmp1249 or mmp0070) and mmp1247) or (mmp0510 and mmp0510 and (mmp0511 or mmp0512)) or ((mmp0509 or mmp1248))

50. RNA transcription (rxn13784_c0)
   => RNA_transcription  (cytosol)
   Genes: mmp1526 and mmp0323

51. FACOAL170(ISO) (rxn05252_c0), EC 6.2.1.3
   H + CoA + ATP + fa11 => PPi + AMP + Iso C170 CoA C38H64N7O17P3S1  (cytosol)
   Genes: mmp0566

52. isoheptadecanoyl-1-acylglycerol-3-phosphate O-acyltransferase (rxn10214_c0), EC 2.3.1.51
   Iso C170 CoA C38H64N7O17P3S1 + 1-isoheptadecanoyl-sn-glycerol_3-phosphate => CoA + 1_2-diisoheptadecanoyl-sn-glycerol_3-phosphate  (cytosol)

53. isoheptadecanoyl-phosphatidate cytidylyltransferase (rxn10220_c0), EC 2.7.7.41
   CTP + 1_2-diisoheptadecanoyl-sn-glycerol_3-phosphate <=> PPi + CDP-1_2-diisoheptadecanoylglycerol  (cytosol)
   Genes: mmp1698

54. isoheptadecanoyl-CDPdiacylglycerol-serine O-phosphatidyltransferase (rxn10226_c0), EC 2.7.8.8
   L-Serine + CDP-1_2-diisoheptadecanoylglycerol => H + CMP + Diisoheptadecanoylphosphatidylserine  (cytosol)
   Genes: mmp1171

55. isoheptadecanoyl-phosphatidylserine decarboxylase (rxn10232_c0), EC 4.1.1.65
   2 H + Diisoheptadecanoylphosphatidylserine => CO2 + Diisoheptadecanoylphosphatidylethanolamine  (cytosol)

56. isoheptadecanoyl-CDPdiacylglycerol:sn-glycerol-3-phosphate 3-phosphatidyltransferase (rxn10259_c0), EC 2.7.8.5
   CDP-1_2-diisoheptadecanoylglycerol + Glycerol-3-phosphate => CMP + Diisoheptadecanoylphosphatidylglycerophosphate  (cytosol)

57. isoheptadecanoyl-Phosphatidylglycerophosphate phosphohydrolase (rxn10265_c0), EC 3.1.3.27
   H2O + Diisoheptadecanoylphosphatidylglycerophosphate => H + Phosphate + Diisoheptadecanoylphosphatidylglycerol  (cytosol)
   Genes: mmp1631

58. isoheptadecanoyl-cardiolipin synthase (rxn10337_c0)
   2 Diisoheptadecanoylphosphatidylglycerol => Glycerol + Isoheptadecanoylcardiolipin_B._subtilis  (cytosol)

59. isoheptadecanoyl-glycerol-3-phosphate O-acyltransferase (rxn10205_c0), EC 2.3.1.15
   Iso C170 CoA C38H64N7O17P3S1 + Glycerol-3-phosphate => CoA + 1-isoheptadecanoyl-sn-glycerol_3-phosphate  (cytosol)

60. CDP-diacylglycerol synthetase (n-C14:0) (rxn08307_c0), EC 2.7.7.41
   CTP + 1_2-ditetradecanoyl-sn-glycerol_3-phosphate <=> PPi + CDP-1_2-ditetradecanoylglycerol  (cytosol)
   Genes: mmp1698

61. Phosphatidylserine syntase (n-C14:0) (rxn09206_c0), EC 2.7.8.8
   L-Serine + CDP-1_2-ditetradecanoylglycerol => H + CMP + phosphatidylserine_ditetradecanoyl  (cytosol)
   Genes: mmp1171

62. FACOAL140(ISO) (rxn05247_c0), EC 6.2.1.3
   H + CoA + ATP + fa1 => PPi + AMP + Iso C140 CoA C35H58N7O17P3S1  (cytosol)
   Genes: mmp0566

63. FACOAL150(anteiso) (rxn05248_c0), EC 6.2.1.3
   H + CoA + ATP + fa4 => PPi + AMP + Anteiso C150 CoA C36H60N7O17P3S1  (cytosol)
   Genes: mmp0566

64. isopentadecanoyl-phosphatidate cytidylyltransferase (rxn10223_c0), EC 2.7.7.41
   CTP + 1_2-diisopentadecanoyl-sn-glycerol_3-phosphate <=> PPi + CDP-1_2-diisopentadecanoylglycerol  (cytosol)
   Genes: mmp1698

65. isopentadecanoyl-CDPdiacylglycerol-serine O-phosphatidyltransferase (rxn10229_c0), EC 2.7.8.8
   L-Serine + CDP-1_2-diisopentadecanoylglycerol => H + CMP + Diisopentadecanoylphosphatidylserine  (cytosol)
   Genes: mmp1171

66. palmitoyl-lipoteichoic acid synthesis (n=24), linked, N-acetylglucosamine substituted (rxn10307_c0), EC 2.7.8.-
   24 UDP-N-acetylglucosamine + Palmitoyllipoteichoic_acid_n=24__linked__unsubstituted <=> 24 UDP + Palmitoyllipoteichoic_acid_n=24__linked__N-acetyl-D-glucosamine  (cytosol)
   Genes: mmp1423

67. isotetradecanoyl-lipoteichoic acid synthesis (n=24), linked, N-acetylglucosamine substituted (rxn10312_c0), EC 2.7.8.-
   24 UDP-N-acetylglucosamine + Isotetradecanoyllipoteichoic_acid_n=24__linked__unsubstituted <=> 24 UDP + Isotetradecanoyllipoteichoic_acid_n=24__linked__N-acetyl-D-glucosamine  (cytosol)
   Genes: mmp1423

68. FACOAL170(anteiso) (rxn05251_c0), EC 6.2.1.3
   H + CoA + ATP + fa12 => PPi + AMP + Anteiso C170 CoA C38H64N7O17P3S1  (cytosol)
   Genes: mmp0566

69. anteisoheptadecanoyl-1-acylglycerol-3-phosphate O-acyltransferase (rxn10215_c0), EC 2.3.1.51
   Anteiso C170 CoA C38H64N7O17P3S1 + 1-anteisoheptadecanoyl-sn-glycerol_3-phosphate => CoA + 1_2-dianteisoheptadecanoyl-sn-glycerol_3-phosphate  (cytosol)

70. anteisoheptadecanoyl-phosphatidate cytidylyltransferase (rxn10221_c0), EC 2.7.7.41
   CTP + 1_2-dianteisoheptadecanoyl-sn-glycerol_3-phosphate <=> PPi + CDP-1_2-dianteisoheptadecanoylglycerol  (cytosol)
   Genes: mmp1698

71. anteisoheptadecanoyl-CDPdiacylglycerol-serine O-phosphatidyltransferase (rxn10227_c0), EC 2.7.8.8
   L-Serine + CDP-1_2-dianteisoheptadecanoylglycerol => H + CMP + Dianteisoheptadecanoylphosphatidylserine  (cytosol)
   Genes: mmp1171

72. anteisoheptadecanoyl-phosphatidylserine decarboxylase (rxn10233_c0), EC 4.1.1.65
   2 H + Dianteisoheptadecanoylphosphatidylserine => CO2 + Dianteisoheptadecanoylphosphatidylethanolamine  (cytosol)

73. anteisoheptadecanoyl-CDPdiacylglycerol:sn-glycerol-3-phosphate 3-phosphatidyltransferase (rxn10260_c0), EC 2.7.8.5
   CDP-1_2-dianteisoheptadecanoylglycerol + Glycerol-3-phosphate => CMP + Dianteisoheptadecanoylphosphatidylglycerophosphate  (cytosol)

74. anteisoheptadecanoyl-Phosphatidylglycerophosphate phosphohydrolase (rxn10266_c0), EC 3.1.3.27
   H2O + Dianteisoheptadecanoylphosphatidylglycerophosphate => H + Phosphate + Dianteisoheptadecanoylphosphatidylglycerol  (cytosol)
   Genes: mmp1631

75. anteisoheptadecanoyl-cardiolipin synthase (rxn10338_c0)
   2 Dianteisoheptadecanoylphosphatidylglycerol => Glycerol + Anteisoheptadecanoylcardiolipin_B._subtilis  (cytosol)

76. anteisoheptadecanoyl-glycerol-3-phosphate O-acyltransferase (rxn10206_c0), EC 2.3.1.15
   Anteiso C170 CoA C38H64N7O17P3S1 + Glycerol-3-phosphate => CoA + 1-anteisoheptadecanoyl-sn-glycerol_3-phosphate  (cytosol)

77. isoheptadecanoyl-lipoteichoic acid synthesis (n=24), linked, N-acetylglucosamine substituted (rxn10310_c0), EC 2.7.8.-
   24 UDP-N-acetylglucosamine + Isoheptadecanoyllipoteichoic_acid_n=24__linked__unsubstituted <=> 24 UDP + Isoheptadecanoyllipoteichoic_acid_n=24__linked__N-acetyl-D-glucosamine  (cytosol)
   Genes: mmp1423

78. Undecaprenyl-diphospho-N-acetylmuramoyl-(N-acetylglucosamine)- (rxn03406_c0), EC 6.3.1.2
   ATP + NH3 + Undecaprenyl-diphospho-N-acetylmuramoyl-N-acetylglucosamine-L-alanyl-D-glutamyl-L-lysyl-D-alanyl-D-alanine => H + Phosphate + ADP + Undecaprenyl-diphospho-N-acetylmuramoyl-N-acetylglucosamine-L-alanyl-D-glutaminyl-L-lysyl-D-alanyl-D-alanine  (cytosol)
   Genes: mmp1206

79. cpd00155 phosphorylase (rxn05740_c0)
   H + Phosphate + Glycogen <=> Glucose-1-phosphate + glycogenn-1  (cytosol)
   Genes: mmp1220

80. aminopeptidase (rxn12638_c0)
   H2O + gly-pro-L => H + Glycine + L-Proline  (cytosol)
   Genes: mmp1204 or mmp1444

81. aminopeptidase (rxn12643_c0), EC 3.4.13.18
   H2O + Ala-Leu => L-Alanine + L-Leucine  (cytosol)
   Genes: mmp1204 or mmp1444

82. CDP-diacylglycerol synthetase (n-C12:0) (rxn08306_c0), EC 2.7.7.41
   CTP + 1_2-didodecanoyl-sn-glycerol_3-phosphate <=> PPi + CDP-1_2-didodecanoylglycerol  (cytosol)
   Genes: mmp1698

83. Phosphatidylserine syntase (n-C12:0) (rxn09205_c0), EC 2.7.8.8
   L-Serine + CDP-1_2-didodecanoylglycerol => H + CMP + phosphatidylserine_didodecanoyl  (cytosol)
   Genes: mmp1171

84. fatty-acid--CoA ligase (octadecenoate) (rxn09448_c0)
   H + CoA + ATP + octadecenoate => PPi + AMP + Octadecenoyl-CoA  (cytosol)
   Genes: mmp0566

85. Fatty acid oxidation (double bond on odd num. carbon), peroxisomal (rxn09467_c0)
   8 CoA + 8 H2O + 8 NAD + 7 O2 + Octadecenoyl-CoA => 8 H + 9 Acetyl-CoA + 8 NADH + 7 H2O2  (cytosol)

86. rxn05938 (rxn05938_c0), EC 1.2.7.1
   H + CO2 + Acetyl-CoA + Fdred*2 <=> CoA + Pyruvate + Fdox*2  (cytosol)
   Genes: mmp1504 or mmp1502 or mmp1505 or mmp1507 or mmp1503 or mmp1506

87. 2-oxoglutarate synthase (rev) (rxn05939_c0), EC 1.2.7.3
   H + CO2 + Succinyl-CoA + Fdred*2 <=> CoA + 2-Oxoglutarate + Fdox*2  (cytosol)
   Genes: mmp1687 or (mmp1316 or mmp0305) or (mmp0306 or mmp0003) or mmp1315

88. CODH
   2 H + CO2 + CoA + 5-Methyl-H4MPT + Fdred*2 <=> Acetyl-CoA + H2O + H4MPT + Fdox*2  (cytosol)
   Genes: mmp0979 and mmp0980 and mmp0981 and mmp0982 and mmp0983 and mmp0984 and mmp0985

89. b-ketoacyl synthetase (n-C14:0) (rxn05744_c0)
   17 H + Acetyl-CoA + 12 NADPH + 6 Malonyl-CoA => 6 CO2 + 7 CoA + 5 H2O + 12 NADP + Myristic_acid  (cytosol)

90. fatty acid synthase (n-C16:0) (rxn09433_c0)
   3 H + 2 NADPH + Myristic_acid + Malonyl-CoA => CO2 + CoA + H2O + 2 NADP + Palmitate  (cytosol)

91. fatty acid synthase (n-C18:0) (rxn09429_c0)
   3 H + 2 NADPH + Palmitate + Malonyl-CoA => CO2 + CoA + H2O + 2 NADP + Octadecanoate (n-C18:0)  (cytosol)

92. Lysophospholipase L2 (2-acylglycerophosphotidate, n-C18:0) (rxn08822_c0), EC 3.1.1.5
   H + Octadecanoate (n-C18:0) + Glycerol-3-phosphate => H2O + 2-octadecanoyl-sn-glycerol_3-phosphate  (cytosol)

93. Phospholipase A1 (phosphatidate, n-C18:0) (periplasm) (rxn09128_c0), EC 3.1.1.32
   H + Octadecanoate (n-C18:0) + 2-octadecanoyl-sn-glycerol_3-phosphate => H2O + 1_2-dioctadecanoyl-sn-glycerol_3-phosphate  (cytosol)
   Genes: mmp0276

94. CDP-diacylglycerol synthetase (n-C18:0) (rxn08311_c0), EC 2.7.7.41
   CTP + 1_2-dioctadecanoyl-sn-glycerol_3-phosphate <=> PPi + CDP-1_2-dioctadecanoylglycerol  (cytosol)
   Genes: mmp1698

95. Phosphatidylserine syntase (n-C18:0) (rxn09210_c0), EC 2.7.8.8
   L-Serine + CDP-1_2-dioctadecanoylglycerol => H + CMP + phosphatidylserine_dioctadecanoyl  (cytosol)
   Genes: mmp1171

96. Phosphatidylserine decarboxylase (n-C18:0) (rxn09202_c0), EC 4.1.1.65
   2 H + phosphatidylserine_dioctadecanoyl => CO2 + phosphatidylethanolamine_dioctadecanoyl  (cytosol)

97. Phosphatidylglycerol synthase (n-C18:0) (rxn09113_c0), EC 2.7.8.5
   CDP-1_2-dioctadecanoylglycerol + Glycerol-3-phosphate => CMP + Phosphatidylglycerophosphate_dioctadecanoyl  (cytosol)

98. phosphatidylglycerol phosphate phosphatase (n-C18:0) (rxn09106_c0), EC 3.1.3.27
   H2O + Phosphatidylglycerophosphate_dioctadecanoyl => H + Phosphate + Phosphatidylglycerol_dioctadecanoyl  (cytosol)
   Genes: mmp1631

99. stearoyl-cardiolipin synthase (rxn10336_c0)
   2 Phosphatidylglycerol_dioctadecanoyl => Glycerol + Stearoylcardiolipin_B._subtilis  (cytosol)

100. fatty acid synthase (n-C14:0) (rxn09437_c0)
   CO2 + CoA + H2O + 2 NADP + Myristic_acid => 3 H + 2 NADPH + ddca + Malonyl-CoA  (cytosol)

101. acyl-[acyl-carrier-protein] synthetase  (n-C12:0) (rxn08020_c0), EC 6.2.1.20
   H + ATP + ACP + ddca => PPi + AMP + Dodecanoyl-ACP  (cytosol)

102. 3-hydroxy-myristoyl-ACP synthesis (rxn10100_c0)
   2 H + NADPH + Malonyl-acyl-carrierprotein- + Dodecanoyl-ACP => CO2 + NADP + ACP + HMA  (cytosol)

103. C180SN (rxn10954_c0)
   7 CO2 + 8 H2O + 16 NADP + 7 ACP + Octadecanoyl-ACP => 23 H + 16 NADPH + 7 Malonyl-acyl-carrierprotein- + Acetoacetyl-ACP  (cytosol)

104. 5-methyl-hexanoyl-ACP:malonyl-[acyl-carrier-protein] C-acyltransferase (decarboxylating) (rxn05388_c0), EC 2.3.1.0
   H + 5-methyl-hexanoyl-ACP + Malonyl-acyl-carrierprotein- => CO2 + ACP + 7-methyl-3-oxo-octanoyl-ACP  (cytosol)
   Genes: mmp1211